Arginine and proline metabolism in Campylobacter jejuni subsp jejuni LMG 23264
Subsystem of AGORA2 Campylobacter jejuni subsp jejuni LMG 23264, a genome-scale metabolic model of Campylobacter jejuni subsp jejuni LMG 23264, version 2.01. It holds 28 reactions and 30 genes.

1. 1-Pyrroline-4-hydroxy-2-carboxylate aminohydrolase (decyclizing) (1P4H2CBXLAH), EC 3.5.4.22
   1-Pyrroline-4-hydroxy-2-carboxylate + H2O + H+ <-> 2,5-Dioxopentanoate + Ammonium  (cytosol)
   Genes: CJE110_RS07825

2. 5-deoxyadenosine nuclosidase (5DOAN)
   5-Deoxyadenosine + H2O -> 5-deoxyribose + Adenine  (cytosol)

3. acetylglutamate kinase (ACGK), EC 2.7.2.8
   N-acetyl-L-glutamate(2-) + ATP -> N-acetyl-L-gamma-glutamyl phosphate(3-) + ADP  (cytosol)
   Genes: 889243.3.193_2.peg

4. N-acetylornithine carbamoyltransferase (ACOCT), EC 2.1.3.9
   N(2)-acetyl-L-ornithine + Carbamoyl phosphate -> N-Acetyl-L-citrulline + phosphate  (cytosol)
   Genes: CJE110_RS07940 or WP_002871888.1

5. acetylornithine transaminase (ACOTA), EC 2.6.1.11
   N(2)-acetyl-L-ornithine + 2-Oxoglutarate <-> 2-acetamido-5-oxopentanoate + L-glutamate  (cytosol)
   Genes: 889243.3.192_7.peg

6. glutamate 5-kinase (GLU5K), EC 2.7.2.11
   ATP + L-glutamate -> ADP + L-Glutamate 5-phosphate  (cytosol)
   Genes: 889243.3.817.peg

7. Glutamate-5-semialdehyde dehydrogenase, reversible (G5SDr), EC 1.2.1.41
   L-Glutamate 5-phosphate + H+ + NADPH <-> L-Glutamate 5-semialdehyde + NADP+ + phosphate  (cytosol)
   Genes: 889243.3.24.peg

8. Adenosylmethionine Decarboxylase (ADMDC), EC 4.1.1.50
   S-Adenosyl-L-methionine + H+ -> S-Adenosylmethioninamine + CO2  (cytosol)

9. allophanate hydrolase (ALPHNH), EC 3.5.1.54
   Allophanate + H2O + 3 H+ -> 2 CO2 + 2 Ammonium  (cytosol)
   Genes: (WP_002872142.1 or WP_002858255.1) or (CJE110_RS03200 and CJE110_RS03205)

10. amidase (AMID), EC 3.5.1.4
   4-Guanidinobutanamide + H2O -> 4-Guanidinobutanoate + Ammonium  (cytosol)
   Genes: CJE110_RS01585

11. L-Arginine:glycine amidinotransferase (ARGAMDTR)
   4-Aminobutanoate + L-arginine <-> 4-Guanidinobutanoate + Ornithine  (cytosol)
   Genes: CJE110_RS01940 or WP_002851728.1

12. amidase (AMID2), EC 3.5.1.4
   H2O + 2-Phenylacetamide -> Ammonium + phenylacetate  (cytosol)
   Genes: CJE110_RS01585

13. amidase (AMID4), EC 3.5.1.4
   Acetamide + H2O -> Acetate + Ammonium  (cytosol)
   Genes: CJE110_RS01585

14. amidase (AMID5), EC 3.5.1.4
   Acrylamide + H2O -> acrylate + Ammonium  (cytosol)
   Genes: CJE110_RS01585

15. arginine decarboxylase (ARGDC), EC 4.1.1.19
   L-arginine + H+ -> agmatinium(2+) + CO2  (cytosol)
   Genes: CJE110_RS04940 or WP_010891885.1

16. Agmantine deiminase (AGMD), EC 3.5.3.12
   agmatinium(2+) + H2O -> N-Carbamoylputrescine + Ammonium  (cytosol)
   Genes: CJE110_RS01595

17. Creatinine iminohydrolase (CRTNIH)
   creatinine + H2O + H+ <-> N-Methylhydantoin + Ammonium  (cytosol)
   Genes: WP_002853056.1 or CJE110_RS06775 or CJE110_RS09055

18. L-Erythro-4-Hydroxyglutamate:2-Oxoglutarate Aminotransferase (EHGLAT), EC 2.6.1.1
   2-Oxoglutarate + erythro-4-hydroxy-L-glutamate(1-) -> 4-hydroxy-2-oxoglutarate(2-) + L-glutamate  (cytosol)
   Genes: CJE110_RS04930 or CJE110_RS07015 or WP_002852601.1

19. gamma-glutamyl-gamma aminobutyric acid dehydrogenase (GGGABADr), EC 1.2.1.-
   gamma-glutamyl-gamma-butyraldehyde + H2O + NADP+ <-> gamma-glutamyl-gamma aminobutyric acid + 2 H+ + NADPH  (cytosol)
   Genes: WP_002875384.1 or CJE110_RS02350

20. Gamma-glutamyl-gamma aminobutyric acid dehydrogenase, NAD (GGGABARr), EC 1.2.1.-
   gamma-glutamyl-gamma-butyraldehyde + H2O + NAD+ <-> gamma-glutamyl-gamma aminobutyric acid + 2 H+ + NADH  (cytosol)
   Genes: CJE110_RS02350 or WP_002875384.1

21. Glutathionylspermidine synthetase (GSPMDS), EC 6.3.1.8
   ATP + Reduced glutathione + Spermidine -> ADP + Glutathionylspermidine + H+ + phosphate  (cytosol)
   Genes: WP_002858689.1

22. methylthioadenosine nucleosidase (MTAN), EC 3.2.2.16
   5-Methylthioadenosine + H2O -> 5-Methylthio-D-ribose + Adenine  (cytosol)

23. L-ProlineNADP+ 5-oxidoreductase (P5CRyr), EC 1.5.1.2
   NADP+ + L-proline <-> 1-Pyrroline-5-carboxylate + 2 H+ + NADPH  (cytosol)
   Genes: WP_002868635.1 or CJE110_RS07645

24. L-ProlineNAD+ 5-Oxidoreductase (PRO1x), EC 1.5.1.2, 1.5.99.8
   NAD+ + L-proline -> 1-Pyrroline-5-carboxylate + 2 H+ + NADH  (cytosol)
   Genes: WP_002868635.1 or CJE110_RS07645

25. Proline Dehydrogenase (PROD2), EC 1.5.-.-, 1.5.99.8
   FAD + L-proline -> 1-Pyrroline-5-carboxylate + FADH2 + H+  (cytosol)
   Genes: CJE110_RS07360

26. Proline dehydrogenase (trans-4-Hydroxy-L-proline) (PROD3), EC 1.5.99.8
   trans-4-hydroxy-L-proline + FAD <-> L-1-Pyrroline-3-hydroxy-5-carboxylate + FADH2 + H+  (cytosol)
   Genes: CJE110_RS07360

27. Spermidine:putrescine 4-aminobutyltransferase (PSCNABT)
   Putrescine + Spermidine <-> trimethylenediaminium + Homospermidine  (cytosol)
   Genes: WP_002855597.1

28. urease (UREA), EC 3.5.1.5
   H2O + 2 H+ + Urea -> CO2 + 2 Ammonium  (cytosol)
   Genes: CJE110_RS01585